modelSbo (franciscozorrilla/Chalmers-iGEM2018): Tryptophan metabolism
Organism: an organism or community that the file does not name
27 reactions and 25 genes.

1. acetyl-CoA C-acetyltransferase, EC 2.3.1.9
   2 acetyl-CoA => acetoacetyl-CoA + CoA  (cytoplasm)
   Genes: KQC40596.1
   Note: Included by getModelFromHomology

2. acetyl-CoA C-acetyltransferase, EC 2.3.1.9
   2 acetyl-CoA => acetoacetyl-CoA + CoA  (mitochondrion)
   Genes: KQC40596.1
   Note: Included by getModelFromHomology

3. aldehyde dehydrogenase (acetylaldehyde, NAD), EC 1.2.1.5
   acetaldehyde + H2O + NAD => acetate + 2 H+ + NADH  (mitochondrion)
   Genes: KQC40567.1 or KQC40810.1 or KQC41919.1 or KQC41920.1 or KQC44387.1
   Note: Included by getModelFromHomology

4. aldehyde dehydrogenase (acetylaldehyde, NADP), EC 1.2.1.5
   acetaldehyde + H2O + NADP(+) => acetate + 2 H+ + NADPH  (mitochondrion)
   Genes: KQC40567.1 or KQC40810.1 or KQC41919.1 or KQC41920.1 or KQC44387.1
   Note: Included by getModelFromHomology

5. aldehyde dehydrogenase (indole-3-acetaldehyde, NAD), EC 1.2.1.5
   H2O + indol-3-ylacetaldehyde + NAD => 2 H+ + indole-3-acetate + NADH  (mitochondrion)
   Genes: KQC40567.1 or KQC40810.1 or KQC41919.1 or KQC41920.1 or KQC44387.1
   Note: Included by getModelFromHomology

6. aldehyde dehydrogenase (indole-3-acetaldehyde, NADP), EC 1.2.1.5
   H2O + indol-3-ylacetaldehyde + NADP(+) => 2 H+ + indole-3-acetate + NADPH  (mitochondrion)
   Genes: KQC40567.1 or KQC40810.1 or KQC41919.1 or KQC41920.1 or KQC44387.1
   Note: Included by getModelFromHomology

7. Aminobutyraldehyde dehydrogenase, EC 1.2.1.5
   4-aminobutanal + H2O + NAD => gamma-aminobutyrate + 2 H+ + NADH  (mitochondrion)
   Genes: KQC40567.1 or KQC40810.1 or KQC41919.1 or KQC41920.1 or KQC44387.1
   Note: Included by getModelFromHomology

8. catalase, EC 1.11.1.6
   2 hydrogen peroxide => 2 H2O + oxygen  (cytoplasm)
   Genes: KQC43801.1 or KQC44730.1
   Note: Included by getModelFromHomology

9. catalase, EC 1.11.1.6
   2 hydrogen peroxide => 2 H2O + oxygen  (peroxisome)
   Genes: KQC43801.1 or KQC44730.1
   Note: Included by getModelFromHomology

10. L-tryptophan:oxygen 2,3-oxidoreductase (decyclizing), EC 1.13.11.52
   L-tryptophan + oxygen => N-formyl-L-kynurenine  (cytoplasm)
   Genes: KQC42904.1
   Note: Included by getModelFromHomology

11. N-formyl-L-kynurenine amidohydrolase, EC 3.5.1.9
   H2O + N-formyl-L-kynurenine => formate + H+ + L-kynurenine  (cytoplasm)
   Genes: KQC44574.1
   Note: Included by getModelFromHomology

12. kynureninase, EC 3.7.1.3
   H2O + L-kynurenine => anthranilate + H+ + L-alanine  (cytoplasm)
   Genes: KQC42330.1
   Note: Included by getModelFromHomology

13. kynurenine aminotransferase, EC 2.6.1.7
   L-kynurenine + pyruvate <=> L-alanine + kynurenic acid  (cytoplasm)
   Genes: KQC43024.1
   Note: Included by getModelFromHomology

14. kynurenine 3-monooxygenase, EC 1.14.13.9
   H+ + L-kynurenine + NADPH + oxygen => 3-hydroxy-L-kynurenine + H2O + NADP(+)  (cytoplasm)
   Genes: KQC45333.1
   Note: Included by getModelFromHomology

15. 3-hydroxy-L-kynurenine hydrolase, EC 3.7.1.3
   3-hydroxy-L-kynurenine + H2O => 3-hydroxyanthranilate + L-alanine  (cytoplasm)
   Genes: KQC42330.1
   Note: Included by getModelFromHomology

16. 3-hydroxyanthranilate 3,4-dioxygenase, EC 1.13.11.6
   3-hydroxyanthranilate + oxygen => 2-amino-3-carboxymuconate-6-semialdehyde + H+  (cytoplasm)
   Genes: KQC42952.1
   Note: Included by getModelFromHomology

17. aldehyde dehydrogenase (acetaldehyde, NADP), EC 1.2.1.4
   acetaldehyde + H2O + NADP(+) => acetate + 2 H+ + NADPH  (cytoplasm)
   Genes: KQC40567.1 or KQC40810.1 or KQC41919.1 or KQC41920.1 or KQC44387.1
   Note: Included by getModelFromHomology

18. aldehyde dehydrogenase (indole-3-acetaldehyde, NADP), EC 1.2.1.4
   H2O + indol-3-ylacetaldehyde + NADP(+) => 2 H+ + indole-3-acetate + NADPH  (cytoplasm)
   Genes: KQC40567.1 or KQC40810.1 or KQC41919.1 or KQC41920.1 or KQC44387.1
   Note: Included by getModelFromHomology

19. N-formyltyrosine oxidase, EC 1.14.14.-
   H+ + 2 N-formyl-L-tyrosine + NADPH => N,N'-diformyldityrosine + NADP(+)  (cytoplasm)
   Genes: KQC44599.1 and KQC44598.1
   Note: Included by getModelFromHomology

20. phytoceramidase, EC 1.14.14.-
   cerotic acid + phytosphingosine => ceramide-2 (C26)  (endoplasmic reticulum)
   Genes: KQC44599.1
   Note: Included by getModelFromHomology

21. 2-aminoadipate transaminase, EC 2.6.1.39, 2.6.1.57, 2.6.1.7
   2-oxoadipic acid + L-glutamate <=> 2-oxoglutarate + L-2-aminoadipate  (cytoplasm)
   Genes: KQC43024.1 or KQC44052.1 or KQC44463.1
   Note: Included by getModelFromHomology

22. phenylalanine transaminase, EC 2.6.1.39, 2.6.1.57
   2-oxoglutarate + L-phenylalanine <=> keto-phenylpyruvate + L-glutamate  (cytoplasm)
   Genes: KQC44052.1
   Note: Included by getModelFromHomology

23. tyrosine transaminase, EC 2.6.1.39, 2.6.1.57
   3-(4-hydroxyphenyl)pyruvate + L-glutamate <=> 2-oxoglutarate + L-tyrosine  (cytoplasm)
   Genes: KQC44052.1
   Note: Included by getModelFromHomology

24. tryptophan transaminase, EC 2.6.1.39, 2.6.1.57
   2-oxoglutarate + L-tryptophan => indole-3-pyruvate + L-glutamate  (cytoplasm)
   Genes: KQC44052.1
   Note: Included by getModelFromHomology

25. glycine-cleavage complex (lipoamide), EC 1.2.4.2, 1.4.4.2, 1.8.1.4, 2.1.2.10, 2.3.1.61
   dihydrolipoamide + NAD => H+ + lipoamide + NADH  (mitochondrion)
   Genes: (KQC44174.1 and KQC41939.1) or (KQC44174.1 and KQC43321.1) or (KQC44827.1 and KQC40606.1) or (KQC45714.1 and KQC44949.1 and KQC40606.1)
   Note: Included by getModelFromHomology

26. oxoglutarate dehydrogenase (lipoamide), EC 1.2.4.2, 1.8.1.4, 2.3.1.61
   2-oxoglutarate + H+ + lipoamide => CO2 + S(8)-succinyldihydrolipoamide  (mitochondrion)
   Genes: (KQC44827.1 and KQC40606.1) or (KQC44174.1 and KQC43321.1)
   Note: Included by getModelFromHomology

27. oxoglutarate dehydrogenase (dihydrolipoamide S-succinyltransferase), EC 1.2.4.2, 1.8.1.4, 2.3.1.61
   CoA + S(8)-succinyldihydrolipoamide => dihydrolipoamide + succinyl-CoA  (mitochondrion)
   Genes: (KQC44827.1 and KQC40606.1) or (KQC44174.1 and KQC43321.1)
   Note: Included by getModelFromHomology

Genes: KQC43024.1, KQC44052.1, KQC44463.1, KQC42330.1, KQC42952.1, KQC40596.1, KQC40567.1, KQC40810.1, KQC41919.1, KQC41920.1, KQC44387.1, KQC43801.1, KQC44730.1, KQC44174.1, KQC41939.1, KQC43321.1, KQC44827.1, KQC40606.1, KQC45714.1, KQC44949.1, KQC45333.1, KQC42904.1, KQC44574.1, KQC44599.1, KQC44598.1